De Novo Triacylglycerol Biosynthesis TG(20:0/18:0/i-21:0) (SMP0109201, PW110244)

Organism: Bos taurus
Category: Metabolic

Description
A triglyceride (TG, triacylglycerol, TAG, or triacylglyceride) is an ester derived from glycerol and three fatty acids. Triglycerides are the main constituents of body fat in humans and other animals, as well as vegetable fat. They are also present in the blood to enable the bidirectional transference of adipose fat and blood glucose from the liver, and are a major component of human skin oils (Wikipedia). De novo biosynthesis of triglycerides is also known as the phosphatidic acid pathway, and it is mainly associated with the liver and adipose tissue. All membrane-localized enzymes are coloured dark green in the image. First, dihydroxyacetone phosphate (or glycerone phosphate) from glycolysis is used by the cytosolic enzyme glycerol-3-phosphate dehydrogenase [NAD(+)] to synthesize sn-glycerol 3-phosphate. Second, the mitochondrial outer membrane enzyme glycerol-3-phosphate acyltransferase esterifies an acyl-group to the sn-1 position of sn-glycerol 3-phosphate to form 1-acyl-sn-glycerol 3-phosphate (lysophosphatidic acid or LPA). The next three steps are localized to the endoplasmic reticulum membrane. The enzyme 1-acyl-sn-glycerol-3-phosphate acyltransferase converts LPA into phosphatidic acid (1,2-diacyl-sn-glycerol 3-phosphate) by esterifying an acyl-group to the sn-2 position of the glycerol backbone. Next, magnesium-dependent phosphatidate phosphatase catalyzes the conversion of phosphatidic acid into diacylglycerol. Last, the enzyme diacylglycerol O-acyltransferase synthesizes triacylglycerol from diacylglycerol and a fatty acyl-CoA.

Steps
1. NADH + Dihydroxyacetone phosphate + Hydrogen Ion => NAD + Glycerol 3-phosphate; enzyme: Glycerol-3-phosphate dehydrogenase [NAD(+)], cytoplasmic (GPD1)
2. Eicosanoyl-CoA + Glycerol 3-phosphate => Coenzyme A + LPA(20:0/0:0); enzyme: Dihydroxyacetone phosphate acyltransferase (GNPAT)
3. Transport: LPA(20:0/0:0) [Mitochondrial Outer Membrane] => LPA(20:0/0:0) [Endoplasmic Reticulum Membrane]
4. LPA(20:0/0:0) + Stearoyl-CoA => Coenzyme A + PA(20:0/18:0); enzyme: 1-acyl-sn-glycerol-3-phosphate acyltransferase alpha (AGPAT1)
5. Water + PA(20:0/18:0) => DG(20:0/18:0/0:0) + Phosphate; enzyme: Lipin 1 (LPIN1)
6. DG(20:0/18:0/0:0) + Isoheneicosanoyl-CoA => Coenzyme A + TG(20:0/18:0/i-21:0); enzyme: Diacylglycerol O-acyltransferase 1 (DGAT1)

Linked pathways
Glycolysis via Dihydroxyacetone phosphate

Proteins
Glycerol-3-phosphate dehydrogenase [NAD(+)], cytoplasmic (GPD1, Q5EA88); Dihydroxyacetone phosphate acyltransferase (GNPAT, A4IF87); Lipin 1 (LPIN1, E1BPE8); Diacylglycerol O-acyltransferase 1 (DGAT1, Q8MK44); 1-acyl-sn-glycerol-3-phosphate acyltransferase alpha (AGPAT1, Q95JH2)

Metabolites
Coenzyme A; DG(20:0/18:0/0:0); Dihydroxyacetone phosphate; Eicosanoyl-CoA; Glycerol 3-phosphate; Hydrogen Ion; Isoheneicosanoyl-CoA; LPA(20:0/0:0); NAD; NADH; PA(20:0/18:0); Phosphate; Stearoyl-CoA; TG(20:0/18:0/i-21:0); Water